Pathway: RNA polymerase - Winmispira thermophila DSM 6578
KEGG pathway stq03020
Organism: Winmispira thermophila DSM 6578 (Prokaryotes > Bacteria > Spirochaetota > Winmispira)
Genes are placed on KEGG's reference pathway by orthology. The organism may not use every step.
Class: Genetic Information Processing > Transcription

Genes:
  Spith_0512: DNA-directed RNA polymerase subunit beta [K03043; EC 2.7.7.6]
  Spith_0513: DNA-directed RNA polymerase subunit beta' [K03046; EC 2.7.7.6]
  Spith_0543: DNA-directed RNA polymerase subunit alpha [K03040; EC 2.7.7.6]
  Spith_1259: DNA-directed RNA polymerase, omega subunit [K03060; EC 2.7.7.6]
